A KEGG organism pathway
Organism: Kurthia zopfii (Prokaryotes > Bacteria > Bacilli > Kurthia)
Derived from the reference map by orthology, which does not show that the pathway is active here.

[Reaction sequence 1]
1. GTP => 2,5-Diamino-6-(5-phospho-D-ribosylamino)pyrimidin-4(3H)-one. GTP + 4 H2O <=> Formate + 2,5-Diamino-6-(5-phospho-D-ribosylamino)pyrimidin-4(3H)-one + 2 Orthophosphate (R00425, EC 3.5.4.25). Catalysed by GTP cyclohydrolase II: ribBA_1 (NCTC404_00628); 3,4-dihydroxy 2-butanone 4-phosphate synthase / GTP cyclohydrolase II: ribBA_2 (NCTC404_02297).
2. 2,5-Diamino-6-(5-phospho-D-ribosylamino)pyrimidin-4(3H)-one => 5-Amino-6-(5'-phosphoribosylamino)uracil. 2,5-Diamino-6-(5-phospho-D-ribosylamino)pyrimidin-4(3H)-one + H2O <=> 5-Amino-6-(5'-phosphoribosylamino)uracil + Ammonia (R03459, EC 3.5.4.26). Catalysed by diaminohydroxyphosphoribosylaminopyrimidine deaminase / 5-amino-6-(5-phosphoribosylamino)uracil reductase: ribD (NCTC404_00627).
3. 5-Amino-6-(5'-phosphoribosylamino)uracil => 5-Amino-6-(5'-phospho-D-ribitylamino)uracil. 5-Amino-6-(5'-phospho-D-ribitylamino)uracil + NADP+ <=> 5-Amino-6-(5'-phosphoribosylamino)uracil + NADPH + H+ (R03458, EC 1.1.1.193). Catalysed by diaminohydroxyphosphoribosylaminopyrimidine deaminase / 5-amino-6-(5-phosphoribosylamino)uracil reductase: ribD.
4. 5-Amino-6-(5'-phospho-D-ribitylamino)uracil => 5-Amino-6-(1-D-ribitylamino)uracil. 5-Amino-6-(5'-phospho-D-ribitylamino)uracil + H2O <=> 5-Amino-6-(1-D-ribitylamino)uracil + Orthophosphate (R07280, EC 3.1.3.104). Catalysed by 5-amino-6-(5-phospho-D-ribitylamino)uracil phosphatase: yidA (NCTC404_00299), ywpJ_2 (NCTC404_02337).
5. New starting compound: D-Ribulose 5-phosphate => L-3,4-Dihydroxybutan-2-one 4-phosphate. D-Ribulose 5-phosphate <=> L-3,4-Dihydroxybutan-2-one 4-phosphate + Formate (R07281, EC 4.1.99.12). Catalysed by 3,4-dihydroxy 2-butanone 4-phosphate synthase: ribBA_2.
6. 5-Amino-6-(1-D-ribitylamino)uracil + L-3,4-Dihydroxybutan-2-one 4-phosphate => 6,7-Dimethyl-8-(D-ribityl)lumazine. 5-Amino-6-(1-D-ribitylamino)uracil + L-3,4-Dihydroxybutan-2-one 4-phosphate <=> 6,7-Dimethyl-8-(D-ribityl)lumazine + 2 H2O + Orthophosphate (R04457, EC 2.5.1.78). Catalysed by 6,7-dimethyl-8-ribityllumazine synthase: ribH (NCTC404_02296).
7. 6,7-Dimethyl-8-(D-ribityl)lumazine => Riboflavin. 2 6,7-Dimethyl-8-(D-ribityl)lumazine <=> Riboflavin + 5-Amino-6-(1-D-ribitylamino)uracil (R00066, EC 2.5.1.9). Catalysed by riboflavin synthase: ribE (NCTC404_02298).
8. Riboflavin => FMN. ATP + Riboflavin <=> ADP + FMN (R00549, EC 2.7.1.26). Catalysed by riboflavin kinase / FMN adenylyltransferase: ribF (NCTC404_00010).
9. FMN => FAD. ATP + FMN <=> Diphosphate + FAD (R00161, EC 2.7.7.2). Catalysed by riboflavin kinase / FMN adenylyltransferase: ribF.

[Reaction sequence 2]
1. L-Glutamyl-tRNA(Glu) => (S)-4-Amino-5-oxopentanoate. L-Glutamyl-tRNA(Glu) + NADPH + H+ <=> (S)-4-Amino-5-oxopentanoate + tRNA(Glu) + NADP+ (R04109, EC 1.2.1.70). Catalysed by glutamyl-tRNA reductase: hemA (NCTC404_02668).
2. (S)-4-Amino-5-oxopentanoate => 5-Aminolevulinate. 5-Aminolevulinate <=> (S)-4-Amino-5-oxopentanoate (R02272, EC 5.4.3.8). Catalysed by glutamate-1-semialdehyde 2,1-aminomutase: hemL (NCTC404_02663).
3. 5-Aminolevulinate => Porphobilinogen. 2 5-Aminolevulinate <=> Porphobilinogen + 2 H2O (R00036, EC 4.2.1.24). Catalysed by porphobilinogen synthase: hemB (NCTC404_02664).
4. Porphobilinogen => Hydroxymethylbilane. 4 Porphobilinogen + H2O <=> Hydroxymethylbilane + 4 Ammonia (R00084, EC 2.5.1.61). Catalysed by hydroxymethylbilane synthase: hemC (NCTC404_02666).
5. Hydroxymethylbilane => Uroporphyrinogen III. Hydroxymethylbilane <=> Uroporphyrinogen III + H2O (R03165, EC 4.2.1.75). Catalysed by uroporphyrinogen-III synthase: NCTC404_02665.
6. Uroporphyrinogen III => Coproporphyrinogen III. Uroporphyrinogen III <=> Coproporphyrinogen III + 4 CO2 (R03197, EC 4.1.1.37). Catalysed by uroporphyrinogen decarboxylase: hemE (NCTC404_01447).
7. Coproporphyrinogen III => Coproporphyrin III. Coproporphyrinogen III + 3 Oxygen <=> Coproporphyrin III + 3 Hydrogen peroxide (R04178, EC 1.3.3.15). Catalysed by protoporphyrinogen/coproporphyrinogen III oxidase: hemY_1 (NCTC404_01213), hemY_2 (NCTC404_01449).
8. Coproporphyrin III => Fe-coproporphyrin III. Fe-coproporphyrin III + 2 H+ <=> Coproporphyrin III + Fe2+ (R11329, EC 4.99.1.9). Catalysed by protoporphyrin/coproporphyrin ferrochelatase: hemH1 (NCTC404_01448).
9. Fe-coproporphyrin III => Heme. Fe-coproporphyrin III + 2 Hydrogen peroxide <=> Heme + 2 CO2 + 4 H2O (R11522, EC 1.3.98.5). Catalysed by hydrogen peroxide-dependent heme synthase: NCTC404_00525.

[Reaction sequence 3]
1. L-Glutamyl-tRNA(Glu) => (S)-4-Amino-5-oxopentanoate. Reaction R04109 (hemA), as in step 1 of reaction sequence 2.
2. (S)-4-Amino-5-oxopentanoate => 5-Aminolevulinate. Reaction R02272 (hemL), as in step 2 of reaction sequence 2.
3. 5-Aminolevulinate => Porphobilinogen. Reaction R00036 (hemB), as in step 3 of reaction sequence 2.
4. Porphobilinogen => Hydroxymethylbilane. Reaction R00084 (hemC), as in step 4 of reaction sequence 2.
5. Hydroxymethylbilane => Uroporphyrinogen III. Reaction R03165 (NCTC404_02665), as in step 5 of reaction sequence 2.
6. Uroporphyrinogen III => Precorrin 2. 2 S-Adenosyl-L-methionine + Uroporphyrinogen III <=> 2 S-Adenosyl-L-homocysteine + Precorrin 2 (R03194, EC 2.1.1.107). Catalysed by uroporphyrin-III C-methyltransferase: cysG_1 (NCTC404_02361).
7. Precorrin 2 => Sirohydrochlorin. Precorrin 2 + NAD+ <=> Sirohydrochlorin + NADH + H+ (R03947, EC 1.3.1.76). Catalysed by precorrin-2 dehydrogenase: cysG_2 (NCTC404_02669).
8. Sirohydrochlorin => Siroheme. Siroheme + 2 H+ <=> Fe2+ + Sirohydrochlorin (R02864, EC 4.99.1.4). Catalysed by sirohydrochlorin ferrochelatase: cbiX (NCTC404_02360).

[Reaction sequence 4]
1. UMP <=> UDP. ATP + UMP <=> ADP + UDP (R00158, EC 2.7.4.22). Catalysed by uridylate kinase: pyrH (NCTC404_00026).
2. UDP <=> UTP. ATP + UDP <=> ADP + UTP (R00156, EC 2.7.4.6). Catalysed by nucleoside-diphosphate kinase: ndk (NCTC404_01705).
3. UTP => CTP. ATP + UTP + Ammonia <=> ADP + Orthophosphate + CTP (R00571, EC 6.3.4.2). Catalysed by CTP synthase: pyrG (NCTC404_00478). Alternatively: ATP + UTP + L-Glutamine + H2O <=> ADP + Orthophosphate + CTP + L-Glutamate (R00573, EC 6.3.4.2). Catalysed by CTP synthase: pyrG.
4. CTP <=> CDP. ATP + CDP <=> ADP + CTP (R00570, EC 2.7.4.6). Catalysed by nucleoside-diphosphate kinase: ndk.

[Reaction sequence 5]
1. L-Aspartate => Iminoaspartate. L-Aspartate + Oxygen <=> Iminoaspartate + Hydrogen peroxide (R00481, EC 1.4.3.16). Catalysed by L-aspartate oxidase: nadB (NCTC404_00712).
2. Iminoaspartate => Quinolinate. Quinolinate + 2 H2O + Orthophosphate <=> Iminoaspartate + Glycerone phosphate (R04292, EC 2.5.1.72). Catalysed by quinolinate synthase: nadA (NCTC404_00714).
3. Quinolinate => Nicotinate D-ribonucleotide. Nicotinate D-ribonucleotide + Diphosphate + CO2 <=> Quinolinate + 5-Phospho-alpha-D-ribose 1-diphosphate (R03348, EC 2.4.2.19). Catalysed by nicotinate-nucleotide pyrophosphorylase (carboxylating): nadC (NCTC404_00713).
4. Nicotinate D-ribonucleotide => Deamino-NAD+. ATP + Nicotinate D-ribonucleotide <=> Diphosphate + Deamino-NAD+ (R03005, EC 2.7.7.18). Catalysed by nicotinate-nucleotide adenylyltransferase: nadD (NCTC404_02555).
5. Deamino-NAD+ => NAD+. ATP + Deamino-NAD+ + Ammonia <=> AMP + Diphosphate + NAD+ (R00189, EC 6.3.1.5). Catalysed by NAD+ synthase: nadE (NCTC404_01227).

[Reaction sequence 6]
1. Pantothenate => D-4'-Phosphopantothenate. ATP + Pantothenate <=> ADP + D-4'-Phosphopantothenate (R03018, EC 2.7.1.33). Catalysed by type II pantothenate kinase: coaW (NCTC404_01804).
2. D-4'-Phosphopantothenate => (R)-4'-Phosphopantothenoyl-L-cysteine. CTP + D-4'-Phosphopantothenate + L-Cysteine <=> CMP + Diphosphate + (R)-4'-Phosphopantothenoyl-L-cysteine (R04231, EC 6.3.2.5). Catalysed by phosphopantothenoylcysteine decarboxylase / phosphopantothenate---cysteine ligase: coaBC (NCTC404_00111).
3. (R)-4'-Phosphopantothenoyl-L-cysteine => Pantetheine 4'-phosphate. (R)-4'-Phosphopantothenoyl-L-cysteine <=> Pantetheine 4'-phosphate + CO2 (R03269, EC 4.1.1.36). Catalysed by phosphopantothenoylcysteine decarboxylase / phosphopantothenate---cysteine ligase: coaBC.
4. Pantetheine 4'-phosphate => Dephospho-CoA. ATP + Pantetheine 4'-phosphate <=> Diphosphate + Dephospho-CoA (R03035, EC 2.7.7.3). Catalysed by pantetheine-phosphate adenylyltransferase: coaD (NCTC404_00156).
5. Dephospho-CoA => CoA. ATP + Dephospho-CoA <=> ADP + CoA (R00130, EC 2.7.1.24). Catalysed by dephospho-CoA kinase: coaE_1 (NCTC404_02043), coaE_2 (NCTC404_02832).

[Reaction sequence 7]
1. GTP => (8S)-3',8-Cyclo-7,8-dihydroguanosine 5'-triphosphate. GTP + S-Adenosyl-L-methionine + Reduced acceptor <=> (8S)-3',8-Cyclo-7,8-dihydroguanosine 5'-triphosphate + 5'-Deoxyadenosine + L-Methionine + Acceptor (R09394, EC 4.1.99.22). Catalysed by GTP 3',8-cyclase: moaA (NCTC404_00975).
2. (8S)-3',8-Cyclo-7,8-dihydroguanosine 5'-triphosphate => Precursor Z. (8S)-3',8-Cyclo-7,8-dihydroguanosine 5'-triphosphate + H2O <=> Precursor Z + Diphosphate (R11372, EC 4.6.1.17). Catalysed by cyclic pyranopterin monophosphate synthase: moaC (NCTC404_00977).
3. Precursor Z => Molybdopterin. Precursor Z + 2 Thiocarboxy-[sulfur-carrier protein] <=> Molybdopterin + 2 Sulfur-carrier protein (R09395, EC 2.8.1.12). Catalysed by molybdopterin synthase catalytic subunit: moaE (NCTC404_00983).
4. Molybdopterin => Adenylated molybdopterin. ATP + Molybdopterin <=> Diphosphate + Adenylated molybdopterin (R09726, EC 2.7.7.75). Catalysed by molybdopterin adenylyltransferase: moaB (NCTC404_00979).
5. Adenylated molybdopterin => Molybdoenzyme molybdenum cofactor. Adenylated molybdopterin + Molybdate <=> Molybdoenzyme molybdenum cofactor + AMP + H2O (R09735, EC 2.10.1.1). Catalysed by molybdopterin molybdotransferase: moeA (NCTC404_00981).

[Reaction sequence 8]
1. IMP => N6-(1,2-Dicarboxyethyl)-AMP. GTP + IMP + L-Aspartate <=> GDP + Orthophosphate + N6-(1,2-Dicarboxyethyl)-AMP (R01135, EC 6.3.4.4). Catalysed by adenylosuccinate synthase: purA (NCTC404_00794).
2. N6-(1,2-Dicarboxyethyl)-AMP => AMP. N6-(1,2-Dicarboxyethyl)-AMP <=> Fumarate + AMP (R01083, EC 4.3.2.2). Catalysed by adenylosuccinate lyase: purB (NCTC404_01258).
3. AMP => ADP. ATP + AMP <=> 2 ADP (R00127, EC 2.7.4.3). Catalysed by adenylate kinase: NCTC404_00921.
4. ADP => ATP. ATP + NDP <=> ADP + Nucleoside triphosphate (R00331, EC 2.7.4.6). Catalysed by nucleoside-diphosphate kinase: ndk.

[Reaction sequence 9]
1. Tetrahydrofolate => 5,10-Methylenetetrahydrofolate. 5,10-Methylenetetrahydrofolate + Glycine + H2O <=> Tetrahydrofolate + L-Serine (R00945, EC 2.1.2.1). Catalysed by glycine hydroxymethyltransferase: glyA (NCTC404_00452).
2. 5,10-Methylenetetrahydrofolate <=> 5,10-Methenyltetrahydrofolate. 5,10-Methylenetetrahydrofolate + NADP+ <=> 5,10-Methenyltetrahydrofolate + NADPH (R01220, EC 1.5.1.5). Catalysed by methylenetetrahydrofolate dehydrogenase (NADP+) / methenyltetrahydrofolate cyclohydrolase: folD (NCTC404_02409).
3. 5,10-Methenyltetrahydrofolate <=> 10-Formyltetrahydrofolate. 5,10-Methenyltetrahydrofolate + H2O <=> 10-Formyltetrahydrofolate + H+ (R01655, EC 3.5.4.9). Catalysed by methylenetetrahydrofolate dehydrogenase (NADP+) / methenyltetrahydrofolate cyclohydrolase: folD.
4. 10-Formyltetrahydrofolate => Tetrahydrofolate. Tetrahydrofolate + Formate + ATP <=> ADP + Orthophosphate + 10-Formyltetrahydrofolate (R00943, EC 6.3.4.3). Catalysed by formate--tetrahydrofolate ligase: fhs (NCTC404_01817).

[Reaction sequence 10]
1. Octanoyl-[acp] => [Glycine cleavage system H]-N6-octanoyl-L-lysine. Octanoyl-[acp] + Glycine cleavage system H <=> [Glycine cleavage system H]-N6-octanoyl-L-lysine + Acyl-carrier protein (R12428, EC 2.3.1.181). Catalysed by lipoyl(octanoyl) transferase: lipM (NCTC404_02423).
2. [Glycine cleavage system H]-N6-octanoyl-L-lysine => Dihydrolipoylprotein. [Glycine cleavage system H]-N6-octanoyl-L-lysine + [Fe-S] cluster scaffold protein carrying a [4Fe-4S]2+ cluster + 2 S-Adenosyl-L-methionine + 2 Reduced [2Fe-2S] ferredoxin + 8 H+ <=> Dihydrolipoylprotein + [Fe-S] cluster scaffold protein + 2 Hydrogen sulfide + 4 Fe2+ + 2 L-Methionine + 2 5'-Deoxyadenosine + 2 Oxidized [2Fe-2S] ferredoxin (R12424, EC 2.8.1.8). Catalysed by lipoyl synthase: lipA (NCTC404_03046).
3. Dihydrolipoylprotein => Enzyme N6-(dihydrolipoyl)lysine. Dihydrolipoylprotein + Lipoyl-carrier protein E2 <=> Glycine cleavage system H + Enzyme N6-(dihydrolipoyl)lysine (R12432, EC 2.3.1.204). Catalysed by lipoyl-[GcvH]:protein N-lipoyltransferase: lipL (NCTC404_00524).

[Reaction sequence 11]
1. L-Glutamate => L-Glutamyl-tRNA(Glu). tRNA(Glu) + L-Glutamate + ATP <=> L-Glutamyl-tRNA(Glu) + Diphosphate + AMP (R05578, EC 6.1.1.24). Catalysed by nondiscriminating glutamyl-tRNA synthetase: gltX (NCTC404_00877).
2. L-Glutamyl-tRNA(Glu) => (S)-4-Amino-5-oxopentanoate. Reaction R04109 (hemA), as in step 1 of reaction sequence 2.
3. (S)-4-Amino-5-oxopentanoate => 5-Aminolevulinate. Reaction R02272 (hemL), as in step 2 of reaction sequence 2.
4. 5-Aminolevulinate => Porphobilinogen. Reaction R00036 (hemB), as in step 3 of reaction sequence 2.
5. Porphobilinogen => Hydroxymethylbilane. Reaction R00084 (hemC), as in step 4 of reaction sequence 2.
6. Hydroxymethylbilane => Uroporphyrinogen III. Reaction R03165 (NCTC404_02665), as in step 5 of reaction sequence 2.
7. Uroporphyrinogen III => Coproporphyrinogen III. Reaction R03197 (hemE), as in step 6 of reaction sequence 2.
8. Coproporphyrinogen III => Protoporphyrinogen IX. Coproporphyrinogen III + 2 S-Adenosyl-L-methionine <=> Protoporphyrinogen IX + 2 CO2 + 2 L-Methionine + 2 5'-Deoxyadenosine (R06895, EC 1.3.98.3). Catalysed by oxygen-independent coproporphyrinogen III oxidase: hemZ (NCTC404_01410), hemN (NCTC404_02538).
9. Protoporphyrinogen IX => Protoporphyrin. Protoporphyrinogen IX + 3 Oxygen <=> Protoporphyrin + 3 Hydrogen peroxide (R03222, EC 1.3.3.4). Catalysed by protoporphyrinogen/coproporphyrinogen III oxidase: hemY_1, hemY_2.
10. Protoporphyrin => Heme. Protoporphyrin + Fe2+ <=> Heme + 2 H+ (R00310, EC 4.98.1.1). Catalysed by protoporphyrin/coproporphyrin ferrochelatase: hemH1.

[Reaction sequence 12 (genes listed for only part of it)]
1. Cob(II)yrinate a,c diamide => Adenosyl cobyrinate a,c diamide. 2 ATP + 2 Cob(II)yrinate a,c diamide + [Reduced NADPH---hemoprotein reductase] <=> 2 Triphosphate + 2 Adenosyl cobyrinate a,c diamide + [Oxidized NADPH---hemoprotein reductase] (R12184, EC 2.5.1.17). Catalysed by cob(I)alamin adenosyltransferase: yvqK (NCTC404_00493).
2. Adenosyl cobyrinate a,c diamide => Adenosyl cobyrinate hexaamide. Reaction R05225. No gene is listed for this step.
3. Adenosyl cobyrinate hexaamide => Adenosyl cobinamide. ATP + Adenosyl cobyrinate hexaamide + (R)-1-Aminopropan-2-ol <=> ADP + Orthophosphate + Adenosyl cobinamide (R07302, EC 6.3.1.10). Catalysed by adenosylcobinamide-phosphate synthase: NCTC404_00499.
4. Adenosyl cobinamide => Adenosyl cobinamide phosphate. Adenosyl cobinamide + ATP <=> Adenosyl cobinamide phosphate + ADP (R05221, EC 2.7.1.156). Catalysed by adenosylcobinamide kinase / adenosylcobinamide-phosphate guanylyltransferase: NCTC404_00494, cobP (NCTC404_00497). Alternatively: Adenosyl cobinamide + GTP <=> Adenosyl cobinamide phosphate + GDP (R06558, EC 2.7.1.156). Catalysed by adenosylcobinamide kinase / adenosylcobinamide-phosphate guanylyltransferase: NCTC404_00494, cobP.
- Alternative to steps 3-4: Adenosyl cobyrinate hexaamide => Adenosyl cobinamide phosphate. Adenosyl cobyrinate hexaamide + D-1-Aminopropan-2-ol O-phosphate + ATP <=> Adenosyl cobinamide phosphate + ADP + Orthophosphate (R06529, EC 6.3.1.10). Catalysed by adenosylcobinamide-phosphate synthase: NCTC404_00499.
5. Adenosyl cobinamide phosphate => Adenosine-GDP-cobinamide. Adenosyl cobinamide phosphate + GTP <=> Adenosine-GDP-cobinamide + Diphosphate (R05222, EC 2.7.7.62). Catalysed by adenosylcobinamide kinase / adenosylcobinamide-phosphate guanylyltransferase: NCTC404_00494, cobP.
6. New starting compound: Dimethylbenzimidazole => N1-(5-Phospho-alpha-D-ribosyl)-5,6-dimethylbenzimidazole. Nicotinate D-ribonucleotide + Dimethylbenzimidazole <=> Nicotinate + N1-(5-Phospho-alpha-D-ribosyl)-5,6-dimethylbenzimidazole + H+ (R04148, EC 2.4.2.21). Catalysed by nicotinate-nucleotide--dimethylbenzimidazole phosphoribosyltransferase: cobT (NCTC404_02788).
7. N1-(5-Phospho-alpha-D-ribosyl)-5,6-dimethylbenzimidazole => alpha-Ribazole. N1-(5-Phospho-alpha-D-ribosyl)-5,6-dimethylbenzimidazole + H2O <=> alpha-Ribazole + Orthophosphate (R04594, EC 3.1.3.73). Catalysed by alpha-ribazole phosphatase: cobC_1 (NCTC404_00495).
8. Adenosine-GDP-cobinamide + alpha-Ribazole => Cobamide coenzyme. Cobamide coenzyme + GMP <=> Adenosine-GDP-cobinamide + alpha-Ribazole (R05223, EC 2.7.8.26). Catalysed by adenosylcobinamide-GDP ribazoletransferase: NCTC404_00496.

[Reaction sequence 13 (genes listed for only part of it)]
1. Chorismate <=> Isochorismate (R01717, EC 5.4.4.2). Catalysed by menaquinone-specific isochorismate synthase: entC (NCTC404_02971).
2. Isochorismate => 2-Succinyl-5-enolpyruvyl-6-hydroxy-3-cyclohexene-1-carboxylate. Isochorismate + 2-Oxoglutarate <=> 2-Succinyl-5-enolpyruvyl-6-hydroxy-3-cyclohexene-1-carboxylate + CO2 (R08165, EC 2.2.1.9). Catalysed by 2-succinyl-5-enolpyruvyl-6-hydroxy-3-cyclohexene-1-carboxylate synthase: menD (NCTC404_02970).
3. 2-Succinyl-5-enolpyruvyl-6-hydroxy-3-cyclohexene-1-carboxylate => (1R,6R)-6-Hydroxy-2-succinylcyclohexa-2,4-diene-1-carboxylate. 2-Succinyl-5-enolpyruvyl-6-hydroxy-3-cyclohexene-1-carboxylate <=> (1R,6R)-6-Hydroxy-2-succinylcyclohexa-2,4-diene-1-carboxylate + Pyruvate (R08166, EC 4.2.99.20). Catalysed by 2-succinyl-6-hydroxy-2,4-cyclohexadiene-1-carboxylate synthase: menH (NCTC404_02969).
4. (1R,6R)-6-Hydroxy-2-succinylcyclohexa-2,4-diene-1-carboxylate => 2-Succinylbenzoate. 2-Succinylbenzoate + H2O <=> (1R,6R)-6-Hydroxy-2-succinylcyclohexa-2,4-diene-1-carboxylate (R04031, EC 4.2.1.113). Catalysed by o-succinylbenzoate synthase: menC (NCTC404_01125).
5. 2-Succinylbenzoate => 2-Succinylbenzoyl-CoA. ATP + 2-Succinylbenzoate + CoA <=> AMP + Diphosphate + 2-Succinylbenzoyl-CoA (R04030, EC 6.2.1.26). Catalysed by o-succinylbenzoate---CoA ligase: menE (NCTC404_02964).
6. 2-Succinylbenzoyl-CoA => 1,4-Dihydroxy-2-naphthoyl-CoA. 2-Succinylbenzoyl-CoA <=> 1,4-Dihydroxy-2-naphthoyl-CoA + H2O (R07263, EC 4.1.3.36). Catalysed by naphthoate synthase: menB (NCTC404_02968).
7. 1,4-Dihydroxy-2-naphthoyl-CoA => 1,4-Dihydroxy-2-naphthoate. Reaction R07262. No gene is listed for this step.
8. 1,4-Dihydroxy-2-naphthoate + all-trans-Polyprenyl diphosphate => Demethylmenaquinol. all-trans-Polyprenyl diphosphate + 1,4-Dihydroxy-2-naphthoate <=> Demethylmenaquinol + Diphosphate + CO2 (R10757, EC 2.5.1.74). Catalysed by 1,4-dihydroxy-2-naphthoate polyprenyltransferase: menA (NCTC404_01064).
9. Demethylmenaquinol => Menaquinol. Demethylmenaquinol + S-Adenosyl-L-methionine <=> Menaquinol + S-Adenosyl-L-homocysteine (R09736, EC 2.1.1.163). Catalysed by demethylmenaquinone methyltransferase / 2-methoxy-6-polyprenyl-1,4-benzoquinol methylase: ubiE (NCTC404_01703).

[Reaction sequence 14 (genes listed for only part of it)]
1. Malonyl-[acyl-carrier protein] => Malonyl-[acp] methyl ester. Reaction R09543. No gene is listed for this step.
2. Malonyl-[acp] methyl ester => 3-Ketoglutaryl-[acp] methyl ester. Malonyl-[acp] methyl ester + Malonyl-[acyl-carrier protein] <=> 3-Ketoglutaryl-[acp] methyl ester + CO2 + Acyl-carrier protein (R10115, EC 2.3.1.179). Catalysed by 3-oxoacyl-[acyl-carrier-protein] synthase II: fabF (NCTC404_00289).
3. 3-Ketoglutaryl-[acp] methyl ester => 3-Hydroxyglutaryl-[acp] methyl ester. 3-Ketoglutaryl-[acp] methyl ester + NADPH + H+ <=> 3-Hydroxyglutaryl-[acp] methyl ester + NADP+ (R10116, EC 1.1.1.100). Catalysed by 3-oxoacyl-[acyl-carrier protein] reductase: fabG_1 (NCTC404_00091), fabG_3 (NCTC404_01296), fabG_6 (NCTC404_03108).
4. 3-Hydroxyglutaryl-[acp] methyl ester => Enoylglutaryl-[acp] methyl ester. 3-Hydroxyglutaryl-[acp] methyl ester <=> Enoylglutaryl-[acp] methyl ester + H2O (R10117, EC 4.2.1.59). Catalysed by 3-hydroxyacyl-[acyl-carrier-protein] dehydratase: fabZ (NCTC404_00431).
5. Enoylglutaryl-[acp] methyl ester => Glutaryl-[acp] methyl ester. Enoylglutaryl-[acp] methyl ester + NADPH + H+ <=> Glutaryl-[acp] methyl ester + NADP+ (R10118, EC 1.3.1.10). Catalysed by enoyl-[acyl-carrier protein] reductase I: fabI (NCTC404_01681).
6. Glutaryl-[acp] methyl ester => 3-Ketopimeloyl-[acp] methyl ester. Glutaryl-[acp] methyl ester + Malonyl-[acyl-carrier protein] <=> 3-Ketopimeloyl-[acp] methyl ester + CO2 + Acyl-carrier protein (R10119, EC 2.3.1.179). Catalysed by 3-oxoacyl-[acyl-carrier-protein] synthase II: fabF.
7. 3-Ketopimeloyl-[acp] methyl ester => 3-Hydroxypimeloyl-[acp] methyl ester. 3-Ketopimeloyl-[acp] methyl ester + NADPH + H+ <=> 3-Hydroxypimeloyl-[acp] methyl ester + NADP+ (R10120, EC 1.1.1.100). Catalysed by 3-oxoacyl-[acyl-carrier protein] reductase: fabG_1, fabG_3, fabG_6.
8. 3-Hydroxypimeloyl-[acp] methyl ester => Enoylpimeloyl-[acp] methyl ester. 3-Hydroxypimeloyl-[acp] methyl ester <=> Enoylpimeloyl-[acp] methyl ester + H2O (R10121, EC 4.2.1.59). Catalysed by 3-hydroxyacyl-[acyl-carrier-protein] dehydratase: fabZ.
9. Enoylpimeloyl-[acp] methyl ester => Pimeloyl-[acyl-carrier protein] methyl ester. Enoylpimeloyl-[acp] methyl ester + NADPH + H+ <=> Pimeloyl-[acyl-carrier protein] methyl ester + NADP+ (R10122, EC 1.3.1.10). Catalysed by enoyl-[acyl-carrier protein] reductase I: fabI.
10. Pimeloyl-[acyl-carrier protein] methyl ester => Pimeloyl-[acyl-carrier protein]. Reaction R09725. No gene is listed for this step.

[Reaction sequence 15 (genes listed for only part of it)]
1. GTP => 2,5-Diamino-6-(5-phospho-D-ribosylamino)pyrimidin-4(3H)-one. Reaction R00425 (ribBA_1, ribBA_2), as in step 1 of reaction sequence 1.
2. 2,5-Diamino-6-(5-phospho-D-ribosylamino)pyrimidin-4(3H)-one => Dihydroneopterin phosphate. Reaction R11072. No gene is listed for this step.
3. Dihydroneopterin phosphate => 7,8-Dihydroneopterin. Reaction R04621. No gene is listed for this step.
4. 7,8-Dihydroneopterin => 6-(Hydroxymethyl)-7,8-dihydropterin. 7,8-Dihydroneopterin <=> Glycolaldehyde + 6-(Hydroxymethyl)-7,8-dihydropterin (R03504, EC 4.1.2.25). Catalysed by 7,8-dihydroneopterin aldolase/epimerase/oxygenase: folB (NCTC404_00687).
5. 6-(Hydroxymethyl)-7,8-dihydropterin => 6-Hydroxymethyl-7,8-dihydropterin diphosphate. ATP + 6-(Hydroxymethyl)-7,8-dihydropterin <=> AMP + 6-Hydroxymethyl-7,8-dihydropterin diphosphate (R03503, EC 2.7.6.3). Catalysed by 2-amino-4-hydroxy-6-hydroxymethyldihydropteridine diphosphokinase: folK (NCTC404_00686).
6. From the product of step 4: 6-(Hydroxymethyl)-7,8-dihydropterin => Dihydropteroate. 6-(Hydroxymethyl)-7,8-dihydropterin + 4-Aminobenzoate <=> Dihydropteroate + H2O (R03066, EC 2.5.1.15). Catalysed by dihydropteroate synthase: folP (NCTC404_00688).
7. From the product of step 5: 6-Hydroxymethyl-7,8-dihydropterin diphosphate => Dihydropteroate. 6-Hydroxymethyl-7,8-dihydropterin diphosphate + 4-Aminobenzoate <=> Diphosphate + Dihydropteroate (R03067, EC 2.5.1.15). Catalysed by dihydropteroate synthase: folP.
8. Dihydropteroate => Dihydrofolate. ATP + Dihydropteroate + L-Glutamate <=> ADP + Orthophosphate + Dihydrofolate (R02237, EC 6.3.2.12, 6.3.2.17). Catalysed by dihydrofolate synthase / folylpolyglutamate synthase: fgs (NCTC404_02657).
9. Dihydrofolate <=> Tetrahydrofolate. Tetrahydrofolate + NAD+ <=> Dihydrofolate + NADH + H+ (R00936, EC 1.5.1.3). Catalysed by dihydrofolate reductase: dhfrIII (NCTC404_01870). Alternatively: Tetrahydrofolate + NADP+ <=> Dihydrofolate + NADPH + H+ (R00939, EC 1.5.1.3). Catalysed by dihydrofolate reductase: dhfrIII.

[Reaction sequence 16]
1. L-Glutamine => Carbamoyl phosphate. 2 ATP + L-Glutamine + HCO3- + H2O <=> 2 ADP + Orthophosphate + L-Glutamate + Carbamoyl phosphate (R00575, EC 6.3.5.5). Catalysed by carbamoyl-phosphate synthase large subunit: carB (NCTC404_00123); carbamoyl-phosphate synthase small subunit: carA (NCTC404_00124).
2. Carbamoyl phosphate => N-Carbamoyl-L-aspartate. Carbamoyl phosphate + L-Aspartate <=> Orthophosphate + N-Carbamoyl-L-aspartate (R01397, EC 2.1.3.2). Catalysed by aspartate carbamoyltransferase catalytic subunit: pyrB (NCTC404_00126).
3. N-Carbamoyl-L-aspartate => (S)-Dihydroorotate. (S)-Dihydroorotate + H2O <=> N-Carbamoyl-L-aspartate (R01993, EC 3.5.2.3). Catalysed by dihydroorotase: pyrC (NCTC404_00125).
4. (S)-Dihydroorotate => Orotate. (S)-Dihydroorotate + NAD+ <=> Orotate + H+ + NADH (R01869, EC 1.3.1.14). Catalysed by dihydroorotate dehydrogenase electron transfer subunit: pyrK (NCTC404_00122); dihydroorotate dehydrogenase (NAD+) catalytic subunit: pyrD (NCTC404_00121).
5. Orotate + 5-Phospho-alpha-D-ribose 1-diphosphate => Orotidine 5'-phosphate. Orotidine 5'-phosphate + Diphosphate <=> Orotate + 5-Phospho-alpha-D-ribose 1-diphosphate (R01870, EC 2.4.2.10). Catalysed by orotate phosphoribosyltransferase: pyrE (NCTC404_00119).
6. Orotidine 5'-phosphate => UMP. Orotidine 5'-phosphate <=> UMP + CO2 (R00965, EC 4.1.1.23). Catalysed by orotidine-5'-phosphate decarboxylase: pyrF (NCTC404_00120).

[Further reactions]
- Adenylyl-[sulfur-carrier protein] => Thiocarboxy-[sulfur-carrier protein]. [Enzyme]-S-sulfanylcysteine + Adenylyl-[sulfur-carrier protein] + Reduced acceptor <=> AMP + Thiocarboxy-[sulfur-carrier protein] + [Enzyme]-cysteine + Acceptor (R07461, EC 2.8.1.4). Catalysed by tRNA uracil 4-sulfurtransferase: thiI (NCTC404_02868).
- 4-Amino-2-methyl-5-(phosphooxymethyl)pyrimidine => 4-Amino-5-hydroxymethyl-2-methylpyrimidine diphosphate. ATP + 4-Amino-2-methyl-5-(phosphooxymethyl)pyrimidine <=> ADP + 4-Amino-5-hydroxymethyl-2-methylpyrimidine diphosphate (R04509, EC 2.7.4.7). Catalysed by hydroxymethylpyrimidine/phosphomethylpyrimidine kinase: thiD (NCTC404_02229).
- 4-Amino-5-hydroxymethyl-2-methylpyrimidine diphosphate + 2-(2-Carboxy-4-methylthiazol-5-yl)ethyl phosphate => Thiamin monophosphate. 4-Amino-5-hydroxymethyl-2-methylpyrimidine diphosphate + 2-(2-Carboxy-4-methylthiazol-5-yl)ethyl phosphate <=> Thiamin monophosphate + Diphosphate + CO2 (R10712, EC 2.5.1.3). Catalysed by thiamine-phosphate pyrophosphorylase: thiE (NCTC404_02230).
- 2-Methoxy-6-all-trans-polyprenyl-1,4-benzoquinol => 5-Methoxy-2-methyl-3-(all-trans-polyprenyl)benzene-1,4-diol. S-Adenosyl-L-methionine + 2-Methoxy-6-all-trans-polyprenyl-1,4-benzoquinol <=> S-Adenosyl-L-homocysteine + 5-Methoxy-2-methyl-3-(all-trans-polyprenyl)benzene-1,4-diol (R09737, EC 2.1.1.201). Catalysed by demethylmenaquinone methyltransferase / 2-methoxy-6-polyprenyl-1,4-benzoquinol methylase: ubiE.
- 2-Dehydropantoate => (R)-Pantoate. (R)-Pantoate + NADP+ <=> 2-Dehydropantoate + NADPH + H+ (R02472, EC 1.1.1.169). Catalysed by 2-dehydropantoate 2-reductase: NCTC404_01957.
- Thiamine => Thiamin diphosphate. ATP + Thiamine <=> AMP + Thiamin diphosphate (R00619, EC 2.7.6.2). Catalysed by thiamine pyrophosphokinase: thiN (NCTC404_00101).
- Dethiobiotin => Biotin. Dethiobiotin + Sulfur donor + 2 S-Adenosyl-L-methionine + 2 e- + 2 H+ <=> Biotin + 2 L-Methionine + 2 5'-Deoxyadenosine (R01078, EC 2.8.1.6). Catalysed by biotin synthase: bioB (NCTC404_01046).
- L-Valine <=> 3-Methyl-2-oxobutanoic acid. L-Valine + 2-Oxoglutarate <=> 3-Methyl-2-oxobutanoic acid + L-Glutamate (R01214, EC 2.6.1.42). Catalysed by branched-chain amino acid aminotransferase: ilvE_2 (NCTC404_02114).
- 3-Aminopropanal => beta-Alanine. 3-Aminopropanal + NAD+ + H2O <=> beta-Alanine + NADH + H+ (R00904, EC 1.2.1.3). Catalysed by aldehyde dehydrogenase (NAD+): calB_1 (NCTC404_00258), calB_2 (NCTC404_01990).
- [Lipoyl-carrier protein E2]-N6-octanoyl-L-lysine => Enzyme N6-(dihydrolipoyl)lysine. [Lipoyl-carrier protein E2]-N6-octanoyl-L-lysine + [Fe-S] cluster scaffold protein carrying a [4Fe-4S]2+ cluster + 2 S-Adenosyl-L-methionine + 2 Reduced [2Fe-2S] ferredoxin + 8 H+ <=> Enzyme N6-(dihydrolipoyl)lysine + [Fe-S] cluster scaffold protein + 2 Hydrogen sulfide + 4 Fe2+ + 2 L-Methionine + 2 5'-Deoxyadenosine + 2 Oxidized [2Fe-2S] ferredoxin (R12423, EC 2.8.1.8). Catalysed by lipoyl synthase: lipA.
- D-Ribose 5-phosphate + D-Glyceraldehyde 3-phosphate + L-Glutamine => Pyridoxal phosphate. D-Ribose 5-phosphate + D-Glyceraldehyde 3-phosphate + L-Glutamine <=> Pyridoxal phosphate + L-Glutamate + 3 H2O + Orthophosphate (R10089, EC 4.3.3.6). Catalysed by pyridoxal 5'-phosphate synthase pdxS subunit: pdxS (NCTC404_00758); pyridoxal 5'-phosphate synthase pdxT subunit: pdxT (NCTC404_00757).
- 4-Amino-4-deoxychorismate => 4-Aminobenzoate. 4-Amino-4-deoxychorismate <=> 4-Aminobenzoate + Pyruvate (R05553, EC 4.1.3.38). Catalysed by 4-amino-4-deoxychorismate lyase: ilvE_1 (NCTC404_00689).
- Heme => Heme O. Heme + H2O + trans,trans-Farnesyl diphosphate <=> Heme O + Diphosphate (R07411, EC 2.5.1.141). Catalysed by heme o synthase: ctaB2 (NCTC404_02325).
- Heme O => Heme A. Heme O + H2O + 2 Acceptor <=> Heme A + 2 Reduced acceptor (R07412, EC 1.17.99.9). Catalysed by heme a synthase: ctaA (NCTC404_00171).
- GTP => 7,8-Dihydroneopterin 3'-triphosphate. GTP + H2O <=> 7,8-Dihydroneopterin 3'-triphosphate + Formate (R00424, EC 3.5.4.16). Catalysed by GTP cyclohydrolase IA: folE (NCTC404_01700).
- 4-Methyl-5-(2-phosphooxyethyl)thiazole + 4-Amino-5-hydroxymethyl-2-methylpyrimidine diphosphate => Thiamin monophosphate. 4-Amino-5-hydroxymethyl-2-methylpyrimidine diphosphate + 4-Methyl-5-(2-phosphooxyethyl)thiazole <=> Diphosphate + Thiamin monophosphate (R03223, EC 2.5.1.3). Catalysed by thiamine-phosphate pyrophosphorylase: thiE.
- NAD+ => NADP+. ATP + NAD+ <=> ADP + NADP+ (R00104, EC 2.7.1.23). Catalysed by NAD+ kinase: ppnK (NCTC404_00275).
- Dihydrofolate <=> Folate. Dihydrofolate + NAD+ <=> Folate + NADH + H+ (R02235, EC 1.5.1.3). Catalysed by dihydrofolate reductase: dhfrIII.
- Folate => Tetrahydrofolate. Tetrahydrofolate + 2 NAD+ <=> Folate + 2 NADH + 2 H+ (R00937, EC 1.5.1.3). Catalysed by dihydrofolate reductase: dhfrIII.
- Tetrahydrofolate <=> THF-L-glutamate. ATP + Tetrahydrofolate + L-Glutamate <=> ADP + Orthophosphate + THF-L-glutamate (R00942, EC 6.3.2.17). Catalysed by dihydrofolate synthase / folylpolyglutamate synthase: fgs.
- Folate => Tetrahydrofolate. Tetrahydrofolate + 2 NADP+ <=> Folate + 2 NADPH + 2 H+ (R00940, EC 1.5.1.3). Catalysed by dihydrofolate reductase: dhfrIII.
- Dihydrofolate <=> Folate. Dihydrofolate + NADP+ <=> Folate + NADPH + H+ (R02236, EC 1.5.1.3). Catalysed by dihydrofolate reductase: dhfrIII.
- Thiamine => 5-(2-Hydroxyethyl)-4-methylthiazole + 4-Amino-5-hydroxymethyl-2-methylpyrimidine. Thiamine + H2O <=> 4-Amino-5-hydroxymethyl-2-methylpyrimidine + 5-(2-Hydroxyethyl)-4-methylthiazole + H+ (R02133, EC 3.5.99.2). Catalysed by thiaminase (transcriptional activator TenA): tenA (NCTC404_01948).
- 4-Amino-5-hydroxymethyl-2-methylpyrimidine => 4-Amino-2-methyl-5-(phosphooxymethyl)pyrimidine. ATP + 4-Amino-5-hydroxymethyl-2-methylpyrimidine <=> ADP + 4-Amino-2-methyl-5-(phosphooxymethyl)pyrimidine (R03471, EC 2.7.1.49). Catalysed by hydroxymethylpyrimidine/phosphomethylpyrimidine kinase: thiD.
- 5-(2-Hydroxyethyl)-4-methylthiazole => 4-Methyl-5-(2-phosphooxyethyl)thiazole. ATP + 5-(2-Hydroxyethyl)-4-methylthiazole <=> ADP + 4-Methyl-5-(2-phosphooxyethyl)thiazole (R04448, EC 2.7.1.50). Catalysed by hydroxyethylthiazole kinase: thiM_1 (NCTC404_01299), thiM_2 (NCTC404_02228).
- Enzyme N6-(dihydrolipoyl)lysine <=> Enzyme N6-(lipoyl)lysine. Enzyme N6-(dihydrolipoyl)lysine + NAD+ <=> Enzyme N6-(lipoyl)lysine + NADH + H+ (R07618, EC 1.8.1.4). Catalysed by dihydrolipoyl dehydrogenase: pdhD (NCTC404_00191), lpd (NCTC404_02396), merA (NCTC404_02824).
- Pyridoxal <=> Pyridoxal phosphate. ATP + Pyridoxal <=> ADP + Pyridoxal phosphate (R00174, EC 2.7.1.35). Catalysed by pyridoxine kinase: pdxK (NCTC404_00533).
- L-Methionine => S-Adenosyl-L-methionine. Orthophosphate + Diphosphate + S-Adenosyl-L-methionine <=> ATP + L-Methionine + H2O (R00177, EC 2.5.1.6). Catalysed by S-adenosylmethionine synthetase: metK (NCTC404_02945).
- Nicotinate => Nicotinate D-ribonucleotide. Nicotinate D-ribonucleotide + Diphosphate + ADP + Orthophosphate <=> Nicotinate + 5-Phospho-alpha-D-ribose 1-diphosphate + ATP + H2O + H+ (R01724, EC 6.3.4.21). Catalysed by nicotinate phosphoribosyltransferase: pncB2 (NCTC404_01226).
- Cob(I)alamin => Cobamide coenzyme. ATP + Cob(I)alamin <=> Triphosphate + Cobamide coenzyme (R01492, EC 2.5.1.17). Catalysed by cob(I)alamin adenosyltransferase: yvqK.
- Pyridoxine <=> Pyridoxine phosphate. ATP + Pyridoxine <=> ADP + Pyridoxine phosphate (R01909, EC 2.7.1.35). Catalysed by pyridoxine kinase: pdxK.
- L-Cysteine => [Enzyme]-S-sulfanylcysteine. [Enzyme]-cysteine + L-Cysteine <=> [Enzyme]-S-sulfanylcysteine + L-Alanine (R07460, EC 2.8.1.7). Catalysed by cysteine desulfurase: iscS_1 (NCTC404_00711), iscS_2 (NCTC404_02583), iscS_3 (NCTC404_02692), iscS_4 (NCTC404_02869).
- Octanoic acid => [Lipoyl-carrier protein E2]-N6-octanoyl-L-lysine. ATP + Octanoic acid + Lipoyl-carrier protein E2 <=> [Lipoyl-carrier protein E2]-N6-octanoyl-L-lysine + AMP + Diphosphate (R12429, EC 6.3.1.20). Catalysed by lipoate---protein ligase: lplJ (NCTC404_01457).
- 7,8-Dihydrobiopterin => Tetrahydrobiopterin. Tetrahydrobiopterin + NADP+ <=> 7,8-Dihydrobiopterin + NADPH + H+ (R11765, EC 1.5.1.3). Catalysed by dihydrofolate reductase: dhfrIII.
- THF-polyglutamate <=> THF-polyglutamate. ATP + THF-polyglutamate(n) + L-Glutamate <=> ADP + Orthophosphate + THF-polyglutamate(n+1) (R04241, EC 6.3.2.17). Catalysed by dihydrofolate synthase / folylpolyglutamate synthase: fgs.

The pathway described above: Biosynthesis of cofactors - Kurthia zopfii
KEGG pathway kzo01240
Class: Pathway map

[Modules complete in this genome]
- Riboflavin biosynthesis, plants and bacteria, GTP => riboflavin/FMN/FAD (M00125)
- Adenine ribonucleotide biosynthesis, IMP => ADP,ATP (M00049)
- Pyrimidine ribonucleotide biosynthesis, UMP => UDP/UTP,CDP/CTP (M00052)
- C1-unit interconversion, prokaryotes (M00140)
- NAD biosynthesis, aspartate => quinolinate => NAD (M00115)
- Coenzyme A biosynthesis, pantothenate => CoA (M00120)
- Siroheme biosynthesis, glutamyl-tRNA => siroheme (M00846)
- Lipoic acid biosynthesis, animals and bacteria, octanoyl-ACP => dihydrolipoyl-H => dihydrolipoyl-E2 (M00883)
- Molybdenum cofactor biosynthesis, GTP => molybdenum cofactor (M00880)
- Heme biosynthesis, bacteria, glutamyl-tRNA => coproporphyrin III => heme (M00926)
- Pyridoxal phosphate biosynthesis, R5P + glyceraldehyde-3P + glutamine => pyridoxal-P (M00916)
